Pathway: C5-Branched dibasic acid metabolism - Francisella sp. LA112445
KEGG pathway frl00660
Organism: Francisella sp. LA112445 (Prokaryotes > Bacteria > other Gammaproteobacteria > Francisella)
Genes are placed on KEGG's reference pathway by orthology. The organism may not use every step.
Class: Metabolism > Carbohydrate metabolism

Isoleucine biosynthesis, pyruvate => 2-oxobutanoate (module M00535, partly present)
1) Pyruvate => (R)-2-Methylmalate. Reaction R07399. No gene is listed for this step.
2) (R)-2-Methylmalate <=> 2-Methylmaleate. (R)-2-Methylmalate <=> 2-Methylmaleate + H2O (R03896, EC 4.2.1.35). Catalysed by 3-isopropylmalate/(R)-2-methylmalate dehydratase large subunit: leuC (FIP56_00210); 3-isopropylmalate/(R)-2-methylmalate dehydratase small subunit: leuD (FIP56_00205).
3) 2-Methylmaleate <=> D-erythro-3-Methylmalate. 2-Methylmaleate + H2O <=> D-erythro-3-Methylmalate (R03898, EC 4.2.1.35). Catalysed by 3-isopropylmalate/(R)-2-methylmalate dehydratase large subunit: leuC; 3-isopropylmalate/(R)-2-methylmalate dehydratase small subunit: leuD.
4) D-erythro-3-Methylmalate <=> 2-Oxobutanoate. 2-Oxobutanoate + CO2 + NADH + H+ <=> D-erythro-3-Methylmalate + NAD+ (R00994, EC 1.1.1.85). Catalysed by 3-isopropylmalate dehydrogenase: leuB (FIP56_00200).

Further reactions
Pyruvate => (S)-2-Acetolactate. (S)-2-Acetolactate + CO2 <=> 2 Pyruvate (R00226, EC 2.2.1.6). Catalysed by acetolactate synthase I/II/III large subunit: ilvB (FIP56_04375), alsS (FIP56_06870); acetolactate synthase I/III small subunit: FIP56_04380.
(S)-2-Acetolactate => (R)-Acetoin. (S)-2-Acetolactate <=> (R)-Acetoin + CO2 (R02948, EC 4.1.1.5). Catalysed by acetolactate decarboxylase: budA (FIP56_03675).
Itaconate <=> Itaconyl-CoA. ATP + Itaconate + CoA <=> ADP + Orthophosphate + Itaconyl-CoA (R02404, EC 6.2.1.5). Catalysed by succinyl-CoA synthetase alpha subunit: sucD (FIP56_03385); succinyl-CoA synthetase beta subunit: sucC (FIP56_03390).
(3S)-Citramalyl-CoA <=> Pyruvate. (3S)-Citramalyl-CoA <=> Acetyl-CoA + Pyruvate (R00237, EC 4.1.3.25). Catalysed by (S)-citramalyl-CoA lyase: FIP56_03260.
